Peptide metabolism in Clostridium sp ATCC BAA 442
Subsystem of AGORA2 Clostridium sp ATCC BAA 442, a genome-scale metabolic model of Clostridium sp ATCC BAA 442, version 2.01. It holds 18 reactions and 5 genes.

- L-alanyl-L-aspartate + H2O ⇌ L-alanine + L-aspartate in the cytosol. Hydrolysis of L-alanyl-L-aspartate (EC 3.4.11.23), encoded by HMPREF0239_RS14530 or (HMPREF0239_RS01300 or HMPREF0239_RS07750) or HMPREF0239_RS22300 or HMPREF0239_RS12120. MetaNetX MNXR63966.
- L-alanyl-L-glutamine + H2O ⇌ L-alanine + L-glutamine in the cytosol. Hydrolysis of L-alanyl-L-glutamine (EC 3.4.11.23), encoded by HMPREF0239_RS14530 or (HMPREF0239_RS07750 or HMPREF0239_RS01300) or HMPREF0239_RS22300 or HMPREF0239_RS12120. MetaNetX MNXR63967.
- L-alanyl-L-glutamate + H2O ⇌ L-alanine + L-glutamate in the cytosol. Hydrolysis of L-alanyl-L-glutamate (EC 3.4.11.23), encoded by HMPREF0239_RS14530 or (HMPREF0239_RS07750 or HMPREF0239_RS01300) or HMPREF0239_RS22300 or HMPREF0239_RS12120. MetaNetX MNXR46338.
- L-alanylglycine + H2O ⇌ L-alanine + Glycine in the cytosol. Hydrolysis of L-alanylglycine (EC 3.4.11.23), encoded by HMPREF0239_RS14530 or (HMPREF0239_RS07750 or HMPREF0239_RS01300) or HMPREF0239_RS22300 or HMPREF0239_RS12120. MetaNetX MNXR63968.
- L-alanyl-L-histidine + H2O ⇌ L-alanine + L-histidine in the cytosol. Hydrolysis of L-alanyl-L-histidine (EC 3.4.11.23), encoded by HMPREF0239_RS14530 or (HMPREF0239_RS07750 or HMPREF0239_RS01300) or HMPREF0239_RS22300 or HMPREF0239_RS12120. MetaNetX MNXR63969.
- L-alanyl-L-leucine + H2O ⇌ L-alanine + L-leucine in the cytosol. Hydrolysis of L-alanyl-L-leucine (EC 3.4.11.23), encoded by HMPREF0239_RS14530 or (HMPREF0239_RS07750 or HMPREF0239_RS01300) or HMPREF0239_RS22300 or HMPREF0239_RS12120. MetaNetX MNXR14387.
- L-alanyl-L-threonine + H2O ⇌ L-alanine + L-threonine in the cytosol. Hydrolysis of L-alanyl-L-threonine (EC 3.4.11.23), encoded by HMPREF0239_RS14530 or (HMPREF0239_RS07750 or HMPREF0239_RS01300) or HMPREF0239_RS22300 or HMPREF0239_RS12120. MetaNetX MNXR80879.
- H2O + L-methionyl-L-alanine ⇌ L-alanine + L-methionine in the cytosol. Hydrolysis of L-methionyl-L-alanine (EC 3.4.11.23), encoded by HMPREF0239_RS14530 or (HMPREF0239_RS01300 or HMPREF0239_RS07750) or HMPREF0239_RS22300 or HMPREF0239_RS12120. MetaNetX MNXR80876.
- Glycyl-L-methionine + H2O ⇌ Glycine + L-methionine in the cytosol. Hydrolysis of Glycyl-L-methionine (EC 3.4.11.23), encoded by HMPREF0239_RS14530 or (HMPREF0239_RS07750 or HMPREF0239_RS01300) or HMPREF0239_RS22300 or HMPREF0239_RS12120. MetaNetX MNXR63965.
- Glycyl-L-asparagine + H2O ⇌ L-asparagine + Glycine in the cytosol. Hydrolysis of Glycyl-L-asparagine (EC 3.4.11.23), encoded by HMPREF0239_RS14530 or (HMPREF0239_RS01300 or HMPREF0239_RS07750) or HMPREF0239_RS22300 or HMPREF0239_RS12120. MetaNetX MNXR63971.
- Glycyl-L-aspartate + H2O ⇌ L-aspartate + Glycine in the cytosol. Hydrolysis of Glycyl-L-aspartate (EC 3.4.11.23), encoded by HMPREF0239_RS14530 or (HMPREF0239_RS01300 or HMPREF0239_RS07750) or HMPREF0239_RS22300 or HMPREF0239_RS12120. MetaNetX MNXR63975.
- Glycyl-L-glutamine + H2O ⇌ L-glutamine + Glycine in the cytosol. Hydrolysis of Glycyl-L-glutamine (EC 3.4.11.23), encoded by HMPREF0239_RS14530 or (HMPREF0239_RS07750 or HMPREF0239_RS01300) or HMPREF0239_RS22300 or HMPREF0239_RS12120. MetaNetX MNXR63972.
- Glycyl-L-glutamate + H2O ⇌ L-glutamate + Glycine in the cytosol. Hydrolysis of Glycyl-L-glutamate (EC 3.4.11.23), encoded by HMPREF0239_RS14530 or (HMPREF0239_RS01300 or HMPREF0239_RS07750) or HMPREF0239_RS22300 or HMPREF0239_RS12120. MetaNetX MNXR63973.
- Glycylleucine + H2O ⇌ Glycine + L-leucine in the cytosol. Hydrolysis of Glycylleucine (EC 3.4.11.2), encoded by HMPREF0239_RS14530 or (HMPREF0239_RS07750 or HMPREF0239_RS01300) or HMPREF0239_RS22300 or HMPREF0239_RS12120. MetaNetX MNXR100349.
- Glycylphenylalanine + H2O ⇌ Glycine + L-phenylalanine in the cytosol. Hydrolysis of Glycylphenylalanine (EC 3.4.11.2), encoded by HMPREF0239_RS14530 or (HMPREF0239_RS01300 or HMPREF0239_RS07750) or HMPREF0239_RS22300 or HMPREF0239_RS12120. MetaNetX MNXR100357.
- Glycylproline + H2O ⇌ Glycine + L-proline in the cytosol. Hydrolysis of Prolylglycine (EC 3.4.13.18), encoded by HMPREF0239_RS14530 or (HMPREF0239_RS07750 or HMPREF0239_RS01300) or HMPREF0239_RS22300 or HMPREF0239_RS12120. MetaNetX MNXR100360.
- Glycyl-L-tyrosine + H2O ⇌ Glycine + L-tyrosine in the cytosol. Hydrolysis of Glycyl-L-tyrosine (EC 3.4.11.23), encoded by HMPREF0239_RS14530 or (HMPREF0239_RS01300 or HMPREF0239_RS07750) or HMPREF0239_RS22300 or HMPREF0239_RS12120. MetaNetX MNXR29607.
- Gly-Cys + H2O → L-cysteine + Glycine in the cytosol. Gly-Cys aminopeptidase, encoded by HMPREF0239_RS14530 or (HMPREF0239_RS07750 or HMPREF0239_RS01300) or HMPREF0239_RS22300 or HMPREF0239_RS12120. MetaNetX MNXR29604.

Genes: HMPREF0239_RS14530, HMPREF0239_RS01300, HMPREF0239_RS07750, HMPREF0239_RS22300, HMPREF0239_RS12120